Pathway: Methane metabolism - Lysobacter enzymogenes C3
KEGG pathway lez00680
Organism: Lysobacter enzymogenes C3 (Prokaryotes > Bacteria > other Gammaproteobacteria > Lysobacter)
Genes are placed on KEGG's reference pathway by orthology. The organism may not use every step.
Class: Metabolism > Energy metabolism

[Serine biosynthesis, glycerate-3P => serine (module M00020, partly present)]
Step 1: 3-Phospho-D-glycerate => 3-Phosphonooxypyruvate. 3-Phospho-D-glycerate + NAD+ <=> 3-Phosphonooxypyruvate + NADH + H+ (R01513, EC 1.1.1.95). Catalysed by D-3-phosphoglycerate dehydrogenase / 2-oxoglutarate reductase: serA (GLE_1332).
Step 2: 3-Phosphonooxypyruvate => O-Phospho-L-serine. O-Phospho-L-serine + 2-Oxoglutarate <=> 3-Phosphonooxypyruvate + L-Glutamate (R04173, EC 2.6.1.52). Catalysed by phosphoserine aminotransferase: serC (GLE_2984).
Step 3: O-Phospho-L-serine => L-Serine. Reaction R00582. No gene is listed for this step.

[Further reactions]
  Glycine => L-Serine. 5,10-Methylenetetrahydrofolate + Glycine + H2O <=> Tetrahydrofolate + L-Serine (R00945, EC 2.1.2.1). Catalysed by glycine hydroxymethyltransferase: glyA (GLE_4161).
  2-Phospho-D-glycerate <=> Phosphoenolpyruvate. 2-Phospho-D-glycerate <=> Phosphoenolpyruvate + H2O (R00658, EC 4.2.1.11). Catalysed by enolase 1/2/3: eno (GLE_1488).
  Phosphoenolpyruvate => Oxaloacetate. Orthophosphate + Oxaloacetate <=> H2O + Phosphoenolpyruvate + CO2 (R00345, EC 4.1.1.31). Catalysed by phosphoenolpyruvate carboxylase: ppc (GLE_4845).
  Oxaloacetate => (S)-Malate. (S)-Malate + NAD+ <=> Oxaloacetate + NADH + H+ (R00342, EC 1.1.1.37). Catalysed by malate dehydrogenase: mdh (GLE_3745).
  Acetate <=> Acetyl-CoA. ATP + Acetate + CoA <=> AMP + Diphosphate + Acetyl-CoA (R00235, EC 6.2.1.1). Catalysed by acetyl-CoA synthetase: acsA (GLE_0157).
  (2R)-3-Sulfolactate => 3-Sulfopyruvate. (2R)-3-Sulfolactate + NAD+ <=> 3-Sulfopyruvate + NADH + H+ (R07136, EC 1.1.1.37). Catalysed by malate dehydrogenase: mdh.
  Glycerone phosphate <=> D-Fructose 1,6-bisphosphate. D-Fructose 1,6-bisphosphate <=> Glycerone phosphate + D-Glyceraldehyde 3-phosphate (R01068, EC 4.1.2.13). Catalysed by fructose-bisphosphate aldolase, class I: fba (GLE_0986).
  D-Fructose 1,6-bisphosphate => D-Fructose 6-phosphate. D-Fructose 1,6-bisphosphate + H2O <=> D-Fructose 6-phosphate + Orthophosphate (R00762, EC 3.1.3.11). Catalysed by fructose-1,6-bisphosphatase I: fbp (GLE_5284).
  D-Fructose 6-phosphate => D-Fructose 1,6-bisphosphate. ATP + D-Fructose 6-phosphate <=> ADP + D-Fructose 1,6-bisphosphate (R00756, EC 2.7.1.11). Catalysed by ATP-dependent phosphofructokinase / diphosphate-dependent phosphofructokinase: pfkA (GLE_0856).
  L-Serine => 5,10-Methylenetetrahydromethanopterin. L-Serine + 5,6,7,8-Tetrahydromethanopterin <=> 5,10-Methylenetetrahydromethanopterin + Glycine + H2O (R09099, EC 2.1.2.1). Catalysed by glycine hydroxymethyltransferase: glyA.
  2-Phospho-D-glycerate <=> 3-Phospho-D-glycerate (R01518, EC 5.4.2.12). Catalysed by 2,3-bisphosphoglycerate-independent phosphoglycerate mutase: gpmI (GLE_0272).
  Pyruvate => Phosphoenolpyruvate. ATP + Pyruvate + H2O <=> AMP + Phosphoenolpyruvate + Orthophosphate (R00199, EC 2.7.9.2). Catalysed by pyruvate, water dikinase: ppsA (GLE_2877).
  S-(Hydroxymethyl)glutathione => S-Formylglutathione. S-(Hydroxymethyl)glutathione + NAD+ <=> S-Formylglutathione + NADH + H+ (R06983, EC 1.1.1.284). Catalysed by S-(hydroxymethyl)glutathione dehydrogenase / alcohol dehydrogenase: GLE_4842.
  S-Formylglutathione => Formate. S-Formylglutathione + H2O <=> Formate + Glutathione (R00527, EC 3.1.2.12). Catalysed by S-formylglutathione hydrolase: fghA (GLE_4840).
